AGORA 1.03 Providencia rettgeri DSM 1131: Glycerophospholipid metabolism (part 1 of 2)
Organism: Providencia rettgeri DSM 1131
231 reactions and 30 genes.

reaction | equation | compartment | EC | gene rule | PMID
14-methyl-hexa-decanoyl-ACP[acyl-carrier-protein] transferase | 14-methyl-hexa-decanoyl-ACP + CoA <=> acyl carrier protein + fa12coa,Anteiso-C17:0 CoA Anteisoheptadecanoyl-CoA | cytosol | - | 521000.6.peg.2147 | -
2-methylbutanoyl-CoA[acyl-carrier-protein] transferase | 2-methylbutanoyl-CoA(4-) + acyl carrier protein <=> 2-methylbutanoyl-ACP,2-methylbutyryl-ACP + CoA | cytosol | - | 521000.6.peg.2147 | -
12-methyl-tetra-decanoyl-ACP[acyl-carrier-protein] transferase | 12-methyl-tetra-decanoyl-ACP + CoA <=> acyl carrier protein + fa4coa,Anteiso-C15:0 CoA Anteisopentadecanoyl-CoA | cytosol | - | 521000.6.peg.2147 | -
2-methylpropionyl-CoA[acyl-carrier-protein] transferase | acyl carrier protein + isobutyryl-CoA(4-) <=> 2-methylpropionyl-ACP,isobutyryl-ACP + CoA | cytosol | - | 521000.6.peg.2147 | -
14-methyl-pentadecanoyl-ACP[acyl-carrier-protein] transferase | 14-methyl-pentadecanoyl-ACP + CoA <=> acyl carrier protein + fa6coa,Iso-C16:0 CoA Isohexadecanoyl-CoA | cytosol | - | 521000.6.peg.2147 | -
15-methyl-hexa-decanoyl-ACP[acyl-carrier-protein] transferase | 15-methyl-hexa-decanoyl-ACP + CoA <=> acyl carrier protein + fa11coa, Iso-C17:0 CoA Isoheptadecanoyl-CoA | cytosol | - | 521000.6.peg.2147 | -
13-methyl-tetra-decanoyl-ACP[acyl-carrier-protein] transferase | 13-methyl-tetra-decanoyl-ACP + CoA <=> acyl carrier protein + fa3coa,Iso-C15:0 CoA Isopentadecanoyl-CoA | cytosol | - | 521000.6.peg.2147 | -
12-methyl-tridecanoyl-ACP[acyl-carrier-protein] transferase | 12-methyl-tridecanoyl-ACP + CoA <=> acyl carrier protein + fa1coa,Iso-C14:0 CoA Isotetradecanoyl-CoA | cytosol | - | 521000.6.peg.2147 | -
3-methylbutanoyl-CoA[acyl-carrier-protein] transferase | acyl carrier protein + Isovaleryl-CoA <=> 3-methylbutanoyl-ACP,isovaleryl-ACP + CoA | cytosol | - | 521000.6.peg.2147 | -
hexadecanoyl-ACP[acyl-carrier-protein] transferase | CoA + Palmitoyl-ACP (n-C16:0ACP) <=> acyl carrier protein + Palmitoyl-CoA (n-C16:0CoA) | cytosol | - | 521000.6.peg.2147 | -
stearyl-ACP[acyl-carrier-protein] transferase | CoA + Octadecanoyl-ACP (n-C18:0ACP) <=> acyl carrier protein + Stearoyl-CoA (n-C18:0CoA) | cytosol | - | 521000.6.peg.2147 | -
tetradecanoyl-ACP[acyl-carrier-protein] transferase | CoA + Myristoyl-ACP (n-C14:0ACP) <=> acyl carrier protein + Tetradecanoyl-CoA (n-C14:0CoA) | cytosol | - | 521000.6.peg.2147 | -
myristoyl-1-acylglycerol-3-phosphate O-acyltransferase | 1-tetradecanoyl-sn-glycerol 3-phosphate + Tetradecanoyl-CoA (n-C14:0CoA) => CoA + 1,2-ditetradecanoyl-sn-glycerol 3-phosphate | cytosol | - | 521000.6.peg.1673 or 521000.6.peg.3657 | -
CDP-diacylglycerol synthetase (n-C14:0) | CTP + H+ + 1,2-ditetradecanoyl-sn-glycerol 3-phosphate => CDP-1,2-ditetradecanoylglycerol + Diphosphate | cytosol | 2.7.7.41 | 521000.6.peg.1674 or 521000.6.peg.3718 | -
CDP-Diacylglycerol pyrophostatase (n-C14:0) | CDP-1,2-ditetradecanoylglycerol + H2O => CMP + 2 H+ + 1,2-ditetradecanoyl-sn-glycerol 3-phosphate | cytosol | 3.6.1.26 | 521000.6.peg.196 | -
Phospholipase A1 (phosphatidate, n-C14:0) | H2O + 1,2-ditetradecanoyl-sn-glycerol 3-phosphate => 2-tetradecanoyl-sn-glycerol 3-phosphate + tetradecanoate (n-C14:0) | cytosol | - | 521000.6.peg.225 | -
Lysophospholipase L2 (2-acylglycerophosphotidate, n-C14:0) | 2-tetradecanoyl-sn-glycerol 3-phosphate + H2O => Glycerol 3-phosphate + 2 H+ + tetradecanoate (n-C14:0) | cytosol | 3.1.1.5 | 521000.6.peg.223 | -
glycerol-3-phosphate acyltransferase (C12:0) | Dodecanoyl-ACP (n-C12:0ACP) + Glycerol 3-phosphate => 1-acyl-sn-glycerol 3-phosphate(2-) + acyl carrier protein | cytosol | 2.3.1.15 | 521000.6.peg.18 or (521000.6.peg.2149 and 521000.6.peg.3638) | -
1-tetradecanoyl-sn-glycerol 3-phosphate O-acyltransferase (n-C12:0) | 1-acyl-sn-glycerol 3-phosphate(2-) + Dodecanoyl-ACP (n-C12:0ACP) => acyl carrier protein + 1,2-didodecanoyl-sn-glycerol 3-phosphate | cytosol | 2.3.1.51 | 521000.6.peg.1673 or 521000.6.peg.3657 | -
CDP-diacylglycerol synthetase (n-C12:0) | CTP + H+ + 1,2-didodecanoyl-sn-glycerol 3-phosphate => CDP-1,2-didodecanoylglycerol + Diphosphate | cytosol | 2.7.7.41 | 521000.6.peg.1674 or 521000.6.peg.3718 | -
CDP-Diacylglycerol pyrophostatase (n-C12:0) | CDP-1,2-didodecanoylglycerol + H2O => CMP + 2 H+ + 1,2-didodecanoyl-sn-glycerol 3-phosphate | cytosol | 3.6.1.26 | 521000.6.peg.196 | -
Phospholipase A1 (phosphatidate, n-C12:0) | H2O + 1,2-didodecanoyl-sn-glycerol 3-phosphate => 2-dodecanoyl-sn-glycerol 3-phosphate + laurate | cytosol | - | 521000.6.peg.225 | -
Lysophospholipase L2 (2-acylglycerophosphotidate, n-C12:0) | 2-dodecanoyl-sn-glycerol 3-phosphate + H2O => laurate + Glycerol 3-phosphate + 2 H+ | cytosol | 3.1.1.5 | 521000.6.peg.223 | -
glycerol-3-phosphate acyltransferase (C14:0) | Glycerol 3-phosphate + Myristoyl-ACP (n-C14:0ACP) => 1-tetradecanoyl-sn-glycerol 3-phosphate + acyl carrier protein | cytosol | 2.3.1.15 | 521000.6.peg.18 or (521000.6.peg.2149 and 521000.6.peg.3638) | -
1-tetradecanoyl-sn-glycerol 3-phosphate O-acyltransferase (n-C14:0) | 1-tetradecanoyl-sn-glycerol 3-phosphate + Myristoyl-ACP (n-C14:0ACP) => acyl carrier protein + 1,2-ditetradecanoyl-sn-glycerol 3-phosphate | cytosol | 2.3.1.51 | 521000.6.peg.1673 or 521000.6.peg.3657 | -
Phospholipase A2 (phosphatidate, n-C14:0) | H2O + 1,2-ditetradecanoyl-sn-glycerol 3-phosphate => 1-tetradecanoyl-sn-glycerol 3-phosphate + H+ + tetradecanoate (n-C14:0) | cytosol | - | 521000.6.peg.225 | -
Lysophospholipase L1 (2-acylglycerophosphotidate, n-C14:0) | 1-tetradecanoyl-sn-glycerol 3-phosphate + H2O => Glycerol 3-phosphate + H+ + tetradecanoate (n-C14:0) | cytosol | - | 521000.6.peg.223 | -
glycerol-3-phosphate acyltransferase (C14:1) | Glycerol 3-phosphate + cis-tetradec-7-enoyl-[acyl-carrier protein] (n-C14:1) => 1-tetradec-7-enoyl-sn-glycerol 3-phosphate + acyl carrier protein | cytosol | 2.3.1.15 | 521000.6.peg.18 or (521000.6.peg.2149 and 521000.6.peg.3638) | -
1-tetradec-7-enoyl-sn-glycerol 3-phosphate O-acyltransferase (n-C14:1) | 1-tetradec-7-enoyl-sn-glycerol 3-phosphate + cis-tetradec-7-enoyl-[acyl-carrier protein] (n-C14:1) => acyl carrier protein + 1,2-ditetradec-7-enoyl-sn-glycerol 3-phosphate | cytosol | 2.3.1.51 | 521000.6.peg.1673 or 521000.6.peg.3657 | -
CDP-diacylglycerol synthetase (n-C14:1) | CTP + H+ + 1,2-ditetradec-7-enoyl-sn-glycerol 3-phosphate => CDP-1,2-ditetradec-7-enoylglycerol + Diphosphate | cytosol | 2.7.7.41 | 521000.6.peg.1674 or 521000.6.peg.3718 | -
CDP-Diacylglycerol pyrophostatase (n-C14:1) | CDP-1,2-ditetradec-7-enoylglycerol + H2O => CMP + 2 H+ + 1,2-ditetradec-7-enoyl-sn-glycerol 3-phosphate | cytosol | 3.6.1.26 | 521000.6.peg.196 | -
Phospholipase A1 (phosphatidate, n-C14:1) | H2O + 1,2-ditetradec-7-enoyl-sn-glycerol 3-phosphate => 2-tetradec-7-enoyl-sn-glycerol 3-phosphate + tetradecenoate (n-C14:1) | cytosol | - | 521000.6.peg.225 | -
Lysophospholipase L2 (2-acylglycerophosphotidate, n-C14:1) | 2-tetradec-7-enoyl-sn-glycerol 3-phosphate + H2O => Glycerol 3-phosphate + 2 H+ + tetradecenoate (n-C14:1) | cytosol | 3.1.1.5 | 521000.6.peg.223 | -
glycerol-3-phosphate acyltransferase (C16:0) | Glycerol 3-phosphate + Palmitoyl-ACP (n-C16:0ACP) => 1-hexadecanoyl-sn-glycerol 3-phosphate + acyl carrier protein | cytosol | 2.3.1.15 | 521000.6.peg.18 or (521000.6.peg.2149 and 521000.6.peg.3638) | -
palmitoyl-1-acylglycerol-3-phosphate O-acyltransferase | 1-hexadecanoyl-sn-glycerol 3-phosphate + Palmitoyl-CoA (n-C16:0CoA) => CoA + 1,2-dihexadecanoyl-sn-glycerol 3-phosphate | cytosol | - | 521000.6.peg.1673 or 521000.6.peg.3657 | -
CDP-diacylglycerol synthetase (n-C16:0) | CTP + H+ + 1,2-dihexadecanoyl-sn-glycerol 3-phosphate => CDP-1,2-dihexadecanoylglycerol + Diphosphate | cytosol | 2.7.7.41 | 521000.6.peg.1674 or 521000.6.peg.3718 | -
CDP-Diacylglycerol pyrophostatase (n-C16:0) | CDP-1,2-dihexadecanoylglycerol + H2O => CMP + 2 H+ + 1,2-dihexadecanoyl-sn-glycerol 3-phosphate | cytosol | 3.6.1.26 | 521000.6.peg.196 | -
Phospholipase A1 (phosphatidate, n-C16:0) | H2O + 1,2-dihexadecanoyl-sn-glycerol 3-phosphate => 2-hexadecanoyl-sn-glycerol 3-phosphate + Hexadecanoate (n-C16:0) | cytosol | - | 521000.6.peg.225 | -
Lysophospholipase L2 (2-acylglycerophosphotidate, n-C16:0) | 2-hexadecanoyl-sn-glycerol 3-phosphate + H2O => Glycerol 3-phosphate + 2 H+ + Hexadecanoate (n-C16:0) | cytosol | 3.1.1.5 | 521000.6.peg.223 | -
glycerol-3-phosphate acyltransferase (C16:1) | Glycerol 3-phosphate + cis-hexadec-9-enoyl-[acyl-carrier protein] (n-C16:1) => 1-hexadec-9-enoyl-sn-glycerol 3-phosphate + acyl carrier protein | cytosol | 2.3.1.15 | 521000.6.peg.18 or (521000.6.peg.2149 and 521000.6.peg.3638) | -
1-hexadec-7-enoyl-sn-glycerol 3-phosphate O-acyltransferase (n-C16:1) | 1-hexadec-9-enoyl-sn-glycerol 3-phosphate + cis-hexadec-9-enoyl-[acyl-carrier protein] (n-C16:1) => acyl carrier protein + 1,2-dihexadec-9-enoyl-sn-glycerol 3-phosphate | cytosol | 2.3.1.51 | 521000.6.peg.1673 or 521000.6.peg.3657 | -
CDP-diacylglycerol synthetase (n-C16:1) | CTP + H+ + 1,2-dihexadec-9-enoyl-sn-glycerol 3-phosphate => CDP-1,2-dihexadec-9-enoylglycerol + Diphosphate | cytosol | 2.7.7.41 | 521000.6.peg.1674 or 521000.6.peg.3718 | -
CDP-Diacylglycerol pyrophostatase (n-C16:1) | CDP-1,2-dihexadec-9-enoylglycerol + H2O => CMP + 2 H+ + 1,2-dihexadec-9-enoyl-sn-glycerol 3-phosphate | cytosol | 3.6.1.26 | 521000.6.peg.196 | -
Phospholipase A1 (phosphatidate, n-C16:1) | H2O + 1,2-dihexadec-9-enoyl-sn-glycerol 3-phosphate => 2-hexadec-9-enoyl-sn-glycerol 3-phosphate + Hexadecenoate (n-C16:1) | cytosol | - | 521000.6.peg.225 | -
Lysophospholipase L2 (2-acylglycerophosphotidate, n-C16:1) | 2-hexadec-9-enoyl-sn-glycerol 3-phosphate + H2O => Glycerol 3-phosphate + 2 H+ + Hexadecenoate (n-C16:1) | cytosol | - | 521000.6.peg.223 | -
glycerol-3-phosphate acyltransferase (C18:0) | Glycerol 3-phosphate + Octadecanoyl-ACP (n-C18:0ACP) => 1-octadecanoyl-sn-glycerol 3-phosphate + acyl carrier protein | cytosol | 2.3.1.15 | 521000.6.peg.18 or (521000.6.peg.2149 and 521000.6.peg.3638) | -
stearoyl-1-acylglycerol-3-phosphate O-acyltransferase | 1-octadecanoyl-sn-glycerol 3-phosphate + Stearoyl-CoA (n-C18:0CoA) => CoA + 1,2-dioctadecanoyl-sn-glycerol 3-phosphate | cytosol | - | 521000.6.peg.1673 or 521000.6.peg.3657 | -
CDP-diacylglycerol synthetase (n-C18:0) | CTP + H+ + 1,2-dioctadecanoyl-sn-glycerol 3-phosphate => CDP-1,2-dioctadecanoylglycerol + Diphosphate | cytosol | 2.7.7.41 | 521000.6.peg.1674 or 521000.6.peg.3718 | -
CDP-Diacylglycerol pyrophostatase (n-C18:0) | CDP-1,2-dioctadecanoylglycerol + H2O => CMP + 2 H+ + 1,2-dioctadecanoyl-sn-glycerol 3-phosphate | cytosol | 3.6.1.26 | 521000.6.peg.196 | -
Phospholipase A1 (phosphatidate, n-C18:0) | H2O + 1,2-dioctadecanoyl-sn-glycerol 3-phosphate => 2-octadecanoyl-sn-glycerol 3-phosphate + octadecanoate (n-C18:0) | cytosol | - | 521000.6.peg.225 | -
Lysophospholipase L2 (2-acylglycerophosphotidate, n-C18:0) | 2-octadecanoyl-sn-glycerol 3-phosphate + H2O => Glycerol 3-phosphate + 2 H+ + octadecanoate (n-C18:0) | cytosol | 3.1.1.5 | 521000.6.peg.223 | -
glycerol-3-phosphate acyltransferase (C18:1) | Glycerol 3-phosphate + cis-octadec-11-enoyl-[acyl-carrier protein] (n-C18:1) => 1-octadec-11-enoyl-sn-glycerol 3-phosphate + acyl carrier protein | cytosol | 2.3.1.15 | 521000.6.peg.18 or (521000.6.peg.2149 and 521000.6.peg.3638) | -
1-octadec-7-enoyl-sn-glycerol 3-phosphate O-acyltransferase (n-C18:1) | 1-octadec-11-enoyl-sn-glycerol 3-phosphate + cis-octadec-11-enoyl-[acyl-carrier protein] (n-C18:1) => acyl carrier protein + 1,2-dioctadec-11-enoyl-sn-glycerol 3-phosphate | cytosol | 2.3.1.51 | 521000.6.peg.1673 or 521000.6.peg.3657 | -
CDP-diacylglycerol synthetase (n-C18:1) | CTP + H+ + 1,2-dioctadec-11-enoyl-sn-glycerol 3-phosphate => CDP-1,2-dioctadec-11-enoylglycerol + Diphosphate | cytosol | 2.7.7.41 | 521000.6.peg.1674 or 521000.6.peg.3718 | -
CDP-Diacylglycerol pyrophostatase (n-C18:1) | CDP-1,2-dioctadec-11-enoylglycerol + H2O => CMP + 2 H+ + 1,2-dioctadec-11-enoyl-sn-glycerol 3-phosphate | cytosol | 3.6.1.26 | 521000.6.peg.196 | -
Phospholipase A1 (phosphatidate, n-C18:1) | H2O + 1,2-dioctadec-11-enoyl-sn-glycerol 3-phosphate => 2-octadec-11-enoyl-sn-glycerol 3-phosphate + octadecenoate (n-C18:1) | cytosol | - | 521000.6.peg.225 | -
Lysophospholipase L2 (2-acylglycerophosphotidate, n-C18:1) | 2-octadec-11-enoyl-sn-glycerol 3-phosphate + H2O => Glycerol 3-phosphate + 2 H+ + octadecenoate (n-C18:1) | cytosol | - | 521000.6.peg.223 | -
anteisopentadecanoyl-glycerol-3-phosphate O-acyltransferase | fa4coa,Anteiso-C15:0 CoA Anteisopentadecanoyl-CoA + Glycerol 3-phosphate + H+ => 1-anteisopentadecanoyl-sn-glycerol 3-phosphate (12-methyl-tetradecanoyl, anteiso-C15) + CoA | cytosol | - | 521000.6.peg.18 or (521000.6.peg.2149 and 521000.6.peg.3638) | -
anteisopentadecanoyl-1-acylglycerol-3-phosphate O-acyltransferase | 1-anteisopentadecanoyl-sn-glycerol 3-phosphate (12-methyl-tetradecanoyl, anteiso-C15) + fa4coa,Anteiso-C15:0 CoA Anteisopentadecanoyl-CoA => CoA + H+ + 1,2-dianteisopentadecanoyl-sn-glycerol 3-phosphate (12-methyl-tetradecanoyl, anteiso-C15) | cytosol | - | 521000.6.peg.1673 or 521000.6.peg.3657 | -
anteisopentadecanoyl-phosphatidate cytidylyltransferase | CTP + H+ + 1,2-dianteisopentadecanoyl-sn-glycerol 3-phosphate (12-methyl-tetradecanoyl, anteiso-C15) => CDP-1,2-dianteisopentadecanoylglycerol (12-methyl-tetradecanoyl, anteiso-C15) + Diphosphate | cytosol | - | 521000.6.peg.1674 or 521000.6.peg.3718 | -
anteisopentadecanoyl-CDPdiacylglycerolsn-glycerol-3-phosphate 3-phosphatidyltransferase | CDP-1,2-dianteisopentadecanoylglycerol (12-methyl-tetradecanoyl, anteiso-C15) + Glycerol 3-phosphate => CMP + H+ + Phosphatidylglycerophosphate (12-methyl-tetradecanoyl, anteiso-C15) | cytosol | - | 521000.6.peg.1956 or 521000.6.peg.758 | -
anteisopentadecanoyl-Phosphatidylglycerophosphate phosphohydrolase | H2O + Phosphatidylglycerophosphate (12-methyl-tetradecanoyl, anteiso-C15) => Phosphatidylglycerol (12-methyl-tetradecanoyl, anteiso-C15) + phosphate | cytosol | - | 521000.6.peg.1816 or 521000.6.peg.4166 | -
anteisopentadecanoyl-cardiolipin synthase | 2 Phosphatidylglycerol (12-methyl-tetradecanoyl, anteiso-C15) <=> cardiolipin (12-methyl-tetradecanoyl, anteiso-C15) + Glycerol | cytosol | - | 521000.6.peg.1853 and 521000.6.peg.1854 | -
myristoyl-cardiolipin synthase | 2 Phosphatidylglycerol (ditetradecanoyl, n-C14:0) <=> cardiolipin (tetratetradecanoyl, n-C14:0) + Glycerol | cytosol | - | 521000.6.peg.1853 and 521000.6.peg.1854 | -
palmitoyl-cardiolipin synthase | 2 Phosphatidylglycerol (dihexadecanoyl, n-C16:0) <=> cardiolipin (tetrahexadecanoyl, n-C16:0) + Glycerol | cytosol | - | 521000.6.peg.1853 and 521000.6.peg.1854 | -
stearoyl-cardiolipin synthase | 2 Phosphatidylglycerol (dioctadecanoyl, n-C18:0) <=> cardiolipin (tetraoctadecanoyl, n-C18:0) + Glycerol | cytosol | - | 521000.6.peg.1853 and 521000.6.peg.1854 | -
anteisoheptadecanoyl-cardiolipin synthase | 2 Phosphatidylglycerol (14-methyl-hexadecanoyl, anteiso-C17) <=> cardiolipin (14-methyl-hexadecanoyl, anteiso-C17) + Glycerol | cytosol | - | 521000.6.peg.1853 and 521000.6.peg.1854 | -
isotetradecanoyl-cardiolipin synthase | 2 Phosphatidylglycerol (12-methyltridecanoyl, iso-C14) <=> cardiolipin (12-methyl-tridecanoyl, iso-C14) + Glycerol | cytosol | - | 521000.6.peg.1853 and 521000.6.peg.1854 | -
isopentadecanoyl-cardiolipin synthase | 2 Phosphatidylglycerol (13-methyltetradecanoyl, iso-C15) <=> cardiolipin (13-methyl-tetradecanoyl, iso-C15) + Glycerol | cytosol | - | 521000.6.peg.1853 and 521000.6.peg.1854 | -
isohexadecanoyl-cardiolipin synthase | 2 Phosphatidylglycerol (14-methylpentadecanoyl, iso-C16) <=> cardiolipin (14-methyl-pentadecanoyl, iso-C16) + Glycerol | cytosol | - | 521000.6.peg.1853 and 521000.6.peg.1854 | -
isoheptadecanoyl-cardiolipin synthase | 2 Phosphatidylglycerol (15-methyl-hexadecanoyl, iso-C17) <=> cardiolipin (15-methyl-hexadecanoyl, iso-C17) + Glycerol | cytosol | - | 521000.6.peg.1853 and 521000.6.peg.1854 | -
Glycerol Kinase | ATP + Glycerol => ADP + Glycerol 3-phosphate + H+ | cytosol | 2.7.1.30 | 521000.6.peg.1703 | -
anteisoheptadecanoyl-glycerol-3-phosphate O-acyltransferase | fa12coa,Anteiso-C17:0 CoA Anteisoheptadecanoyl-CoA + Glycerol 3-phosphate => 1-anteisoheptadecanoyl-sn-glycerol 3-phosphate (14-methyl-hexadecanoyl, anteiso-C17) + CoA | cytosol | - | 521000.6.peg.18 or (521000.6.peg.2149 and 521000.6.peg.3638) | -
anteisoheptadecanoyl-1-acylglycerol-3-phosphate O-acyltransferase | 1-anteisoheptadecanoyl-sn-glycerol 3-phosphate (14-methyl-hexadecanoyl, anteiso-C17) + fa12coa,Anteiso-C17:0 CoA Anteisoheptadecanoyl-CoA => CoA + 1,2-dianteisoheptadecanoyl-sn-glycerol 3-phosphate (14-methyl-hexadecanoyl, anteiso-C17) | cytosol | - | 521000.6.peg.1673 or 521000.6.peg.3657 | -
anteisoheptadecanoyl-phosphatidate cytidylyltransferase | CTP + H+ + 1,2-dianteisoheptadecanoyl-sn-glycerol 3-phosphate (14-methyl-hexadecanoyl, anteiso-C17) => CDP-1,2-dianteisoheptadecanoylglycerol (14-methyl-hexadecanoyl, anteiso-C17) + Diphosphate | cytosol | - | 521000.6.peg.1674 or 521000.6.peg.3718 | -
anteisoheptadecanoyl-CDPdiacylglycerolsn-glycerol-3-phosphate 3-phosphatidyltransferase | CDP-1,2-dianteisoheptadecanoylglycerol (14-methyl-hexadecanoyl, anteiso-C17) + Glycerol 3-phosphate => CMP + H+ + Phosphatidylglycerophosphate (14-methyl-hexadecanoyl, anteiso-C17) | cytosol | - | 521000.6.peg.1956 or 521000.6.peg.758 | -
anteisoheptadecanoyl-Phosphatidylglycerophosphate phosphohydrolase | H2O + Phosphatidylglycerophosphate (14-methyl-hexadecanoyl, anteiso-C17) => Phosphatidylglycerol (14-methyl-hexadecanoyl, anteiso-C17) + phosphate | cytosol | - | 521000.6.peg.1816 or 521000.6.peg.4166 | -
anteisoheptadecanoyl-CDPdiacylglycerol-serine O-phosphatidyltransferase | CDP-1,2-dianteisoheptadecanoylglycerol (14-methyl-hexadecanoyl, anteiso-C17) + L-serine => CMP + H+ + Phosphatidylserine (14-methyl-hexadecanoyl, anteiso-C17) | cytosol | - | 521000.6.peg.2707 | -
anteisoheptadecanoyl-phosphatidylserine decarboxylase | H+ + Phosphatidylserine (14-methyl-hexadecanoyl, anteiso-C17) => CO2 + Phosphatidylethanolamine (14-methyl-hexadecanoyl, anteiso-C17) | cytosol | - | 521000.6.peg.218 | -
isotetradecanoyl-glycerol-3-phosphate O-acyltransferase | Glycerol 3-phosphate + H+ + fa1coa,Iso-C14:0 CoA Isotetradecanoyl-CoA => 1-isotetradecanoyl-sn-glycerol 3-phosphate (12-methyl-tridecanoyl, iso-C14) + CoA | cytosol | - | 521000.6.peg.18 or (521000.6.peg.2149 and 521000.6.peg.3638) | -
isotetradecanoyl-1-acylglycerol-3-phosphate O-acyltransferase | 1-isotetradecanoyl-sn-glycerol 3-phosphate (12-methyl-tridecanoyl, iso-C14) + fa1coa,Iso-C14:0 CoA Isotetradecanoyl-CoA => CoA + H+ + 1,2-diisotetradecanoyl-sn-glycerol 3-phosphate (12-methyl-tridecanoyl, iso-C14) | cytosol | - | 521000.6.peg.1673 or 521000.6.peg.3657 | -
isotetradecanoyl-phosphatidate cytidylyltransferase | CTP + H+ + 1,2-diisotetradecanoyl-sn-glycerol 3-phosphate (12-methyl-tridecanoyl, iso-C14) => CDP-1,2-diisotetradecanoylglycerol (12-methyl-tridecanoyl, iso-C14) + Diphosphate | cytosol | - | 521000.6.peg.1674 or 521000.6.peg.3718 | -
isotetradecanoyl-CDPdiacylglycerolsn-glycerol-3-phosphate 3-phosphatidyltransferase | CDP-1,2-diisotetradecanoylglycerol (12-methyl-tridecanoyl, iso-C14) + Glycerol 3-phosphate => CMP + H+ + Phosphatidylglycerophosphate (12-methyltridecanoyl, iso-C14) | cytosol | - | 521000.6.peg.1956 or 521000.6.peg.758 | -
isotetradecanoyl-Phosphatidylglycerophosphate phosphohydrolase | H2O + Phosphatidylglycerophosphate (12-methyltridecanoyl, iso-C14) => Phosphatidylglycerol (12-methyltridecanoyl, iso-C14) + phosphate | cytosol | - | 521000.6.peg.1816 or 521000.6.peg.4166 | -
isotetradecanoyl-CDPdiacylglycerol-serine O-phosphatidyltransferase | CDP-1,2-diisotetradecanoylglycerol (12-methyl-tridecanoyl, iso-C14) + L-serine => CMP + H+ + Phosphatidylserine (12-methyl-tridecanoyl, iso-C14) | cytosol | - | 521000.6.peg.2707 | -
isotetradecanoyl-phosphatidylserine decarboxylase | H+ + Phosphatidylserine (12-methyl-tridecanoyl, iso-C14) => CO2 + Phosphatidylethanolamine (12-methyl-tridecanoyl, iso-C14) | cytosol | - | 521000.6.peg.218 | -
isopentadecanoyl-glycerol-3-phosphate O-acyltransferase | Glycerol 3-phosphate + H+ + fa3coa,Iso-C15:0 CoA Isopentadecanoyl-CoA => 1-isopentadecanoyl-sn-glycerol 3-phosphate (13-methyl-tetradecanoyl, iso-C15) + CoA | cytosol | - | 521000.6.peg.18 or (521000.6.peg.2149 and 521000.6.peg.3638) | -
isopentadecanoyl-1-acylglycerol-3-phosphate O-acyltransferase | 1-isopentadecanoyl-sn-glycerol 3-phosphate (13-methyl-tetradecanoyl, iso-C15) + fa3coa,Iso-C15:0 CoA Isopentadecanoyl-CoA => CoA + H+ + 1,2-diisopentadecanoyl-sn-glycerol 3-phosphate (13-methyl-tetradecanoyl, iso-C15) | cytosol | - | 521000.6.peg.1673 or 521000.6.peg.3657 | -
isopentadecanoyl-phosphatidate cytidylyltransferase | CTP + H+ + 1,2-diisopentadecanoyl-sn-glycerol 3-phosphate (13-methyl-tetradecanoyl, iso-C15) => CDP-1,2-diisopentadecanoylglycerol (13-methyl-tetradecanoyl, iso-C15) + Diphosphate | cytosol | - | 521000.6.peg.1674 or 521000.6.peg.3718 | -
isopentadecanoyl-CDPdiacylglycerolsn-glycerol-3-phosphate 3-phosphatidyltransferase | CDP-1,2-diisopentadecanoylglycerol (13-methyl-tetradecanoyl, iso-C15) + Glycerol 3-phosphate => CMP + H+ + Phosphatidylglycerophosphate (13-methyltetradecanoyl, iso-C15) | cytosol | - | 521000.6.peg.1956 or 521000.6.peg.758 | -
isopentadecanoyl-Phosphatidylglycerophosphate phosphohydrolase | H2O + Phosphatidylglycerophosphate (13-methyltetradecanoyl, iso-C15) => Phosphatidylglycerol (13-methyltetradecanoyl, iso-C15) + phosphate | cytosol | - | 521000.6.peg.1816 or 521000.6.peg.4166 | -
isopentadecanoyl-CDPdiacylglycerol-serine O-phosphatidyltransferase | CDP-1,2-diisopentadecanoylglycerol (13-methyl-tetradecanoyl, iso-C15) + L-serine => CMP + H+ + Phosphatidylserine (13-methyl-tetradecanoyl, iso-C15) | cytosol | - | 521000.6.peg.2707 | -
isopentadecanoyl-phosphatidylserine decarboxylase | H+ + Phosphatidylserine (13-methyl-tetradecanoyl, iso-C15) => CO2 + Phosphatidylethanolamine (13-methyl-tetradecanoyl, iso-C15) | cytosol | - | 521000.6.peg.218 | -
isohexadecanoyl-glycerol-3-phosphate O-acyltransferase | Glycerol 3-phosphate + H+ + fa6coa,Iso-C16:0 CoA Isohexadecanoyl-CoA => 1-isohexadecanoyl-sn-glycerol 3-phosphate (14-methyl-pentadecanoyl, iso-C16) + CoA | cytosol | - | 521000.6.peg.18 or (521000.6.peg.2149 and 521000.6.peg.3638) | -
isohexadecanoyl-1-acylglycerol-3-phosphate O-acyltransferase | 1-isohexadecanoyl-sn-glycerol 3-phosphate (14-methyl-pentadecanoyl, iso-C16) + fa6coa,Iso-C16:0 CoA Isohexadecanoyl-CoA => CoA + H+ + 1,2-diisohexadecanoyl-sn-glycerol 3-phosphate (14-methyl-pentadecanoyl, iso-C16) | cytosol | - | 521000.6.peg.1673 or 521000.6.peg.3657 | -
isohexadecanoyl-phosphatidate cytidylyltransferase | CTP + H+ + 1,2-diisohexadecanoyl-sn-glycerol 3-phosphate (14-methyl-pentadecanoyl, iso-C16) => CDP-1,2-diisohexadecanoylglycerol (14-methyl-pentadecanoyl, iso-C16) + Diphosphate | cytosol | - | 521000.6.peg.1674 or 521000.6.peg.3718 | -
isohexadecanoyl-CDPdiacylglycerolsn-glycerol-3-phosphate 3-phosphatidyltransferase | CDP-1,2-diisohexadecanoylglycerol (14-methyl-pentadecanoyl, iso-C16) + Glycerol 3-phosphate => CMP + H+ + Phosphatidylglycerophosphate (14-methylpentadecanoyl, iso-C16) | cytosol | - | 521000.6.peg.1956 or 521000.6.peg.758 | -
isohexadecanoyl-Phosphatidylglycerophosphate phosphohydrolase | H2O + Phosphatidylglycerophosphate (14-methylpentadecanoyl, iso-C16) => Phosphatidylglycerol (14-methylpentadecanoyl, iso-C16) + phosphate | cytosol | - | 521000.6.peg.1816 or 521000.6.peg.4166 | -
isohexadecanoyl-CDPdiacylglycerol-serine O-phosphatidyltransferase | CDP-1,2-diisohexadecanoylglycerol (14-methyl-pentadecanoyl, iso-C16) + L-serine => CMP + H+ + Phosphatidylserine (14-methyl-pentadecanoyl, iso-C16) | cytosol | - | 521000.6.peg.2707 | -
isohexadecanoyl-phosphatidylserine decarboxylase | H+ + Phosphatidylserine (14-methyl-pentadecanoyl, iso-C16) => CO2 + Phosphatidylethanolamine (14-methyl-pentadecanoyl, iso-C16) | cytosol | - | 521000.6.peg.218 | -
isoheptadecanoyl-glycerol-3-phosphate O-acyltransferase | Glycerol 3-phosphate + fa11coa, Iso-C17:0 CoA Isoheptadecanoyl-CoA => 1-isoheptadecanoyl-sn-glycerol 3-phosphate (15-methyl-hexadecanoyl, iso-C17) + CoA | cytosol | - | 521000.6.peg.18 or (521000.6.peg.2149 and 521000.6.peg.3638) | -
isoheptadecanoyl-1-acylglycerol-3-phosphate O-acyltransferase | 1-isoheptadecanoyl-sn-glycerol 3-phosphate (15-methyl-hexadecanoyl, iso-C17) + fa11coa, Iso-C17:0 CoA Isoheptadecanoyl-CoA => CoA + 1,2-diisoheptadecanoyl-sn-glycerol 3-phosphate (15-methyl-hexadecanoyl, iso-C17) | cytosol | - | 521000.6.peg.1673 or 521000.6.peg.3657 | -
isoheptadecanoyl-phosphatidate cytidylyltransferase | CTP + H+ + 1,2-diisoheptadecanoyl-sn-glycerol 3-phosphate (15-methyl-hexadecanoyl, iso-C17) => CDP-1,2-diisoheptadecanoylglycerol (15-methyl-hexadecanoyl, iso-C17) + Diphosphate | cytosol | - | 521000.6.peg.1674 or 521000.6.peg.3718 | -
isoheptadecanoyl-CDPdiacylglycerolsn-glycerol-3-phosphate 3-phosphatidyltransferase | CDP-1,2-diisoheptadecanoylglycerol (15-methyl-hexadecanoyl, iso-C17) + Glycerol 3-phosphate => CMP + H+ + Phosphatidylglycerophosphate (15-methyl-hexadecanoyl, iso-C17) | cytosol | - | 521000.6.peg.1956 or 521000.6.peg.758 | -
isoheptadecanoyl-Phosphatidylglycerophosphate phosphohydrolase | H2O + Phosphatidylglycerophosphate (15-methyl-hexadecanoyl, iso-C17) => Phosphatidylglycerol (15-methyl-hexadecanoyl, iso-C17) + phosphate | cytosol | - | 521000.6.peg.1816 or 521000.6.peg.4166 | -
isoheptadecanoyl-CDPdiacylglycerol-serine O-phosphatidyltransferase | CDP-1,2-diisoheptadecanoylglycerol (15-methyl-hexadecanoyl, iso-C17) + L-serine => CMP + H+ + Phosphatidylserine (15-methyl-hexadecanoyl, iso-C17) | cytosol | - | 521000.6.peg.2707 | -
isoheptadecanoyl-phosphatidylserine decarboxylase | H+ + Phosphatidylserine (15-methyl-hexadecanoyl, iso-C17) => CO2 + Phosphatidylethanolamine (15-methyl-hexadecanoyl, iso-C17) | cytosol | - | 521000.6.peg.218 | -
Glycerol-3-Phosphate Dehydrogenase (NAD) | Glycerol 3-phosphate + NAD+ <=> Dihydroxyacetone phosphate + H+ + NADH | cytosol | 1.1.1.8, 1.1.1.94 | 521000.6.peg.1643 | -
Alkaline Phosphatase | Dihydroxyacetone phosphate + H2O => glycerone + phosphate | cytosol | 3.1.3, 3.1.3.1, 3.1.3.2 | 521000.6.peg.4287 | -
dihydroxyacetone kinase | ATP + glycerone => ADP + Dihydroxyacetone phosphate + H+ | cytosol | 2.7.1.29 | 521000.6.peg.800 and 521000.6.peg.801 | -